P3_C9 (Mvgnu/glyclact): Transport, Outer Membrane Porin
Organism: an organism or community that the file does not name
130 reactions and 6 genes.
The model file names no subsystems; reactions are grouped by the subsystem or pathway that their identifiers have in BiGG, VMH, KEGG or MetaCyc, so a group may be only a fragment of its pathway.

reaction | equation | compartment | EC | gene rule | PMID
4HBAtex: 4-hydroxy-benzyl alcohol transport via diffusion (extracellular to periplasm) | 4-Hydroxy-benzyl alcohol [extracellular space] ⇌ 4-Hydroxy-benzyl alcohol [periplasm] | several | - | ANFKBPLA_00703 or ANFKBPLA_01738 | -
ACtex: Acetate transport via diffusion (extracellular to periplasm) | Acetate [extracellular space] ⇌ Acetate [periplasm] | several | - | ANFKBPLA_00703 or ANFKBPLA_01738 | -
BUTSO3tex: Butanesulfonate transport via diffusion (extracellular to periplasm) | Butanesulfonate [extracellular space] ⇌ Butanesulfonate [periplasm] | several | - | ANFKBPLA_00703 or ANFKBPLA_01738 | -
BUTtex: Butyrate transport via diffusion (extracellular to periplasm) | Butyrate (n-C4:0) [extracellular space] ⇌ Butyrate (n-C4:0) [periplasm] | several | - | ANFKBPLA_00703 or ANFKBPLA_01738 | -
CA2tex: Calcium (Ca+2) transport via diffusion (extracellular to periplasm) | Calcium [extracellular space] ⇌ Calcium [periplasm] | several | 3.6.3.8 | ANFKBPLA_00703 or ANFKBPLA_01738 | -
CD2tex: Cadmium (Cd+2) transport via diffusion (extracellular to periplasm) | Cadmium [extracellular space] ⇌ Cadmium [periplasm] | several | - | ANFKBPLA_00703 or ANFKBPLA_01738 | -
CLtex: Chloride (Cl-1) transport via diffusion (extracellular to periplasm) | Chloride [extracellular space] ⇌ Chloride [periplasm] | several | - | ANFKBPLA_00703 or ANFKBPLA_01738 | -
CO2tex: CO2 transport via diffusion (extracellular to periplasm) | CO2 [extracellular space] ⇌ CO2 [periplasm] | several | - | ANFKBPLA_00703 or ANFKBPLA_01738 (can also be spontaneous) | -
COBALT2tex: Cobalt (Co+2) transport via diffusion (extracellular to periplasm) | Co2+ [extracellular space] ⇌ Co2+ [periplasm] | several | - | ANFKBPLA_00703 or ANFKBPLA_01738 | -
CU2tex: Copper (Cu+2) transport via diffusion (extracellular to periplasm) | Copper [extracellular space] ⇌ Copper [periplasm] | several | - | ANFKBPLA_00703 or ANFKBPLA_01738 | -
CUtex: Copper (Cu+1) transport via diffusion (extracellular to periplasm) | Cu+ [extracellular space] ⇌ Cu+ [periplasm] | several | - | ANFKBPLA_00703 or ANFKBPLA_01738 | -
ETHSO3tex: Ethanesulfonate transport via diffusion (extracellular to periplasm) | Ethanesulfonate [extracellular space] ⇌ Ethanesulfonate [periplasm] | several | - | ANFKBPLA_00703 or ANFKBPLA_01738 | -
ETOHtex: Ethanol transport via diffusion (extracellular to periplasm) | Ethanol [extracellular space] ⇌ Ethanol [periplasm] | several | - | ANFKBPLA_00703 or ANFKBPLA_01738 | -
FE2tex: Iron (II) transport via diffusion (extracellular to periplasm) | Fe2+ [extracellular space] ⇌ Fe2+ [periplasm] | several | - | ANFKBPLA_00703 or ANFKBPLA_01738 or ANFKBPLA_02765 | -
FE3tex: Iron (III) transport via diffusion (extracellular to periplasm) | Iron (Fe3+) [extracellular space] ⇌ Iron (Fe3+) [periplasm] | several | - | ANFKBPLA_00703 or ANFKBPLA_01738 | -
FORtex: Formate transport via diffusion (extracellular to periplasm) | Formate [extracellular space] ⇌ Formate [periplasm] | several | - | ANFKBPLA_00703 or ANFKBPLA_01738 | -
FRUtex: D-fructose transport via diffusion (extracellular to periplasm) | D-Fructose [extracellular space] ⇌ D-Fructose [periplasm] | several | - | ANFKBPLA_02073 or ANFKBPLA_02998 | -
GALURtex: D-galacturonate transport via diffusion (extracellular to periplasm) | D-Galacturonate [extracellular space] ⇌ D-Galacturonate [periplasm] | several | - | ANFKBPLA_00703 or ANFKBPLA_01738 | -
GLCURtex: D-glucuronat transport via diffusion (extracellular to periplasm) | D-Glucuronate [extracellular space] ⇌ D-Glucuronate [periplasm] | several | - | ANFKBPLA_00703 or ANFKBPLA_01738 | -
GLCtex: Glucose transport via diffusion (extracellular to periplasm) | D-Glucose [extracellular space] ⇌ D-Glucose [periplasm] | several | - | ANFKBPLA_02073 or ANFKBPLA_02998 | -
GLYCtex: Glycerol transport via diffusion (extracellular to periplasm) | Glycerol [extracellular space] ⇌ Glycerol [periplasm] | several | - | ANFKBPLA_00703 or ANFKBPLA_01738 or ANFKBPLA_02073 or ANFKBPLA_02998 | -
H2O2tex: Hydrogen peroxide transport via diffusion (external) | Hydrogen peroxide [extracellular space] ⇌ Hydrogen peroxide [periplasm] | several | - | none (spontaneous) | -
H2Otex: H2O transport via diffusion (extracellular to periplasm) | H2O [extracellular space] ⇌ H2O [periplasm] | several | - | ANFKBPLA_00648 or ANFKBPLA_00703 or ANFKBPLA_01738 (can also be spontaneous) | -
H2tex: Hydrogen transport via diffusion (extracellular to periplasm) | Hydrogen [extracellular space] ⇌ Hydrogen [periplasm] | several | - | ANFKBPLA_00703 or ANFKBPLA_01738 | -
HYXNtex: Hypoxanthine transport via diffusion (extracellular to periplasm) | Hypoxanthine [extracellular space] ⇌ Hypoxanthine [periplasm] | several | - | ANFKBPLA_00703 or ANFKBPLA_01738 | -
Htex: Proton transport via diffusion (extracellular to periplasm) | H+ [extracellular space] ⇌ H+ [periplasm] | several | - | ANFKBPLA_00703 or ANFKBPLA_01738 | -
ILEtex: L-isoleucine transport via diffusion (extracellular to periplasm) | L-Isoleucine [extracellular space] ⇌ L-Isoleucine [periplasm] | several | - | ANFKBPLA_00703 or ANFKBPLA_01738 | -
ISETACtex: Isethionate transport via diffusion (extracellular to periplasm) | Isethionic acid [extracellular space] ⇌ Isethionic acid [periplasm] | several | - | ANFKBPLA_00703 or ANFKBPLA_01738 | -
Ktex: Potassium transport via diffusion (extracellular to periplasm) | Potassium [extracellular space] ⇌ Potassium [periplasm] | several | - | ANFKBPLA_00703 or ANFKBPLA_01738 | -
LEUtex: L-leucine transport via diffusion (extracellular to periplasm) | L-Leucine [extracellular space] ⇌ L-Leucine [periplasm] | several | - | ANFKBPLA_00703 or ANFKBPLA_01738 | -
LYStex: L-lysine transport via diffusion (extracellular to periplasm) | L-Lysine [extracellular space] ⇌ L-Lysine [periplasm] | several | - | ANFKBPLA_00703 or ANFKBPLA_01738 | -
MEOHtex: Methanol transport via diffusion (extracellular to periplasm) | Methanol [extracellular space] ⇌ Methanol [periplasm] | several | - | ANFKBPLA_00703 or ANFKBPLA_01738 (can also be spontaneous) | -
MG2tex: Magnesium (Mg+2) transport via diffusion (extracellular to periplasm) | Magnesium [extracellular space] ⇌ Magnesium [periplasm] | several | - | ANFKBPLA_00703 or ANFKBPLA_01738 | -
MNtex: Manganese (Mn+2) transport via diffusion (extracellular to periplasm) | Manganese [extracellular space] ⇌ Manganese [periplasm] | several | - | ANFKBPLA_00703 or ANFKBPLA_01738 | -
MOBDtex: Molybdate transport via diffusion (extracellular to periplasm) | Molybdate [extracellular space] ⇌ Molybdate [periplasm] | several | - | ANFKBPLA_00703 or ANFKBPLA_01738 | -
MSO3tex: Methanesulfonate transport via diffusion (extracellular to periplasm) | Methanesulfonate [extracellular space] ⇌ Methanesulfonate [periplasm] | several | - | ANFKBPLA_00703 or ANFKBPLA_01738 | -
NAtex: Sodium transport via diffusion (extracellular to periplasm) | Sodium [extracellular space] ⇌ Sodium [periplasm] | several | - | ANFKBPLA_00703 or ANFKBPLA_01738 | -
NH4tex: Ammonia transport via diffusion (extracellular to periplasm) | Ammonium [extracellular space] ⇌ Ammonium [periplasm] | several | - | ANFKBPLA_00703 or ANFKBPLA_01738 (can also be spontaneous) | -
NI2tex: Nickel transport via diffusion (extracellular to periplasm) | Nickel [extracellular space] ⇌ Nickel [periplasm] | several | - | ANFKBPLA_00703 or ANFKBPLA_01738 | -
NO2tex: Nitrite transport via diffusion (extracellular to periplasm) | Nitrite [extracellular space] ⇌ Nitrite [periplasm] | several | - | ANFKBPLA_00703 or ANFKBPLA_01738 | -
NO3tex: Nitrate transport via diffusion (extracellular to periplasm) | Nitrate [extracellular space] ⇌ Nitrate [periplasm] | several | - | ANFKBPLA_00703 or ANFKBPLA_01738 | -
O2tex: Oxygen transport via diffusion (extracellular to periplasm) | O2 [extracellular space] ⇌ O2 [periplasm] | several | - | none (spontaneous) | -
PItex: Phosphate transport via diffusion (extracellular to periplasm) | Phosphate [extracellular space] ⇌ Phosphate [periplasm] | several | - | ANFKBPLA_00703 or ANFKBPLA_01738 | -
PPAtex: Propionate transport via diffusion | Propionate (n-C3:0) [extracellular space] ⇌ Propionate (n-C3:0) [periplasm] | several | - | ANFKBPLA_00703 or ANFKBPLA_01738 | -
PYRtex: Pyruvate transport via diffusion (extracellular to periplasm) | Pyruvate [extracellular space] ⇌ Pyruvate [periplasm] | several | - | ANFKBPLA_00703 or ANFKBPLA_01738 | -
QUIN2tex: Quinate transport via diffusion (extracellular to periplasm) | Quinate [extracellular space] ⇌ Quinate [periplasm] | several | - | ANFKBPLA_02073 | -
SO3tex: Sulfite transport via diffusion (extracellular to periplasm) | Sulfite [extracellular space] ⇌ Sulfite [periplasm] | several | - | ANFKBPLA_00703 or ANFKBPLA_01738 | -
SO4tex: Sulfate transport via diffusion (extracellular to periplasm) | Sulfate [extracellular space] ⇌ Sulfate [periplasm] | several | - | ANFKBPLA_00703 or ANFKBPLA_01738 | -
SULFACtex: Sulfoaceate transport via diffusion (extracellular to periplasm) | Sulfoacetate [extracellular space] ⇌ Sulfoacetate [periplasm] | several | - | ANFKBPLA_00703 or ANFKBPLA_01738 | -
TAURtex: Taurine transport via diffusion (extracellular to periplasm) | Taurine [extracellular space] ⇌ Taurine [periplasm] | several | - | ANFKBPLA_00703 or ANFKBPLA_01738 | -
TSULtex: Thiosulfate transport via diffusion (extracellular to periplasm) | Thiosulfate [extracellular space] ⇌ Thiosulfate [periplasm] | several | - | ANFKBPLA_00703 or ANFKBPLA_01738 | -
VALtex: L-valine transport via diffusion (extracellular to periplasm) | L-Valine [extracellular space] ⇌ L-Valine [periplasm] | several | - | ANFKBPLA_00703 or ANFKBPLA_01738 | -
Zn2tex: Zinc (Zn+2) transport via diffusion (extracellular to periplasm) | Zinc [extracellular space] ⇌ Zinc [periplasm] | several | - | ANFKBPLA_00703 or ANFKBPLA_01738 | -
Boundary reactions, extracellular space, both ways: Meso-2,6-Diaminoheptanedioate; L-alanine-D-glutamate-meso-2,6-diaminoheptanedioate-D-alanine; N-Acetyl-D-glucosamine; N-Acetyl-D-mannosamine; O-Acetyl-L-serine; Adenine; 2-Aminoethylphosphonate; D-Alanyl-D-alanine; Allantoin; D-Allose; N-Acetyl-D-glucosamine(anhydrous)N-Acetylmuramic acid; L-Arabinose; L-Ascorbate; L-Asparagine; L-Aspartate; Beta-Alanine; Choline; N,N'-diacetylchitobiose; Chloramphenicol; L-Carnitine; Hydrogen cyanide; Cyanate; D-Alanine; Doxorubicin; Deoxyribose; Ethanolamine; Formaldehyde; Formamide; L-Fucose; Fusidic acid; Sn-Glycero-3-phosphocholine; Beta D-Galactose; Galactitol; D-Glucosamine; GDP; L-Glutamine; Glycine betaine; Glycine; GTP; Mercury charged 2; L-Histidine; Isocitrate; Indole; L-alanine-D-glutamate; L-alanine-L-glutamate; L-Malate; 2(alpha-D-Mannosyl)-D-glycerate; D-Mannose; Melibiose; D-Methionine; L-Methionine; D-Mannitol; NMN; Ornithine; Orotate; Phenylacetaldehyde; L-Phenylalanine; L-Prolinylglycine; L-Proline; Pseudouridine; Putrescine; Raffinose; D-Ribose; Salmochelin-SX; D-Sorbitol; Selenate; Shikimate; Succinate; Sucrose; Thiocyanate; Trehalose; L-Tryptophan; Tetracycline; L-Tyrosine; Uracil; Xanthine; D-Xylose.